Cardiolipin Biosynthesis CL(15:0/19:0/i-19:0/i-21:0) (SMP0662617)

Organism: Rattus norvegicus
Category: Metabolite Pathway / Metabolic
Propagated by homology from SMP0222101

Description
Cardiolipin (CL) is an important component of the inner mitochondrial membrane where it constitutes about 20% of the total lipid composition. It is essential for the optimal function of numerous enzymes that are involved in mitochondrial energy metabolism (Wikipedia). Cardiolipin biosynthesis occurs mainly in the mitochondria, but there also exists an alternative synthesis route for CDP-diacylglycerol that takes place in the endoplasmic reticulum. This second route may supplement this pathway. All membrane-localized enzymes are coloured dark green in the image. First, dihydroxyacetone phosphate (or glycerone phosphate) from glycolysis is used by the cytosolic enzyme glycerol-3-phosphate dehydrogenase [NAD(+)] to synthesize sn-glycerol 3-phosphate. Second, the mitochondrial outer membrane enzyme glycerol-3-phosphate acyltransferase esterifies an acyl-group to the sn-1 position of sn-glycerol 3-phosphate to form 1-acyl-sn-glycerol 3-phosphate (lysophosphatidic acid or LPA). Third, the enzyme 1-acyl-sn-glycerol-3-phosphate acyltransferase converts LPA into phosphatidic acid (PA or 1,2-diacyl-sn-glycerol 3-phosphate) by esterifying an acyl-group to the sn-2 position of the glycerol backbone. PA is then transferred to the inner mitochondrial membrane to continue cardiolipin synthesis. Fourth, magnesium-dependent phosphatidate cytidylyltransferase catalyzes the conversion of PA into CDP-diacylglycerol. Fifth, CDP-diacylglycerol--glycerol-3-phosphate 3-phosphatidyltransferase synthesizes phosphatidylglycerophosphate (PGP). Sixth, phosphatidylglycerophosphatase and protein-tyrosine phosphatase dephosphorylates PGP to form phosphatidylglycerol (PG). Last, cardiolipin synthase catalyzes the synthesis of cardiolipin by transferring a phosphatidyl group from a second CDP-diacylglycerol to PG. It requires a divalent metal cation cofactor.

References
PMID 15057822, PMID 22673903, PMID 15489334, PMID 15632090